AGORA2 Escherichia coli P0299917 9: Thiamine metabolism
Organism: Escherichia coli P0299917 9
14 reactions and 14 genes.

1. 4-amino-5-hydroxymethyl-2-methylpyrimidine synthetase (AHMMPS)
   5-amino-1-(5-phospho-D-ribosyl)imidazole + Water => 4-Amino-5-hydroxymethyl-2-methylpyrimidine + glycolaldehyde + 0.5 O2 + hydrogenphosphate  (cytosol)
   Genes: ECP02999179_RS25265

2. hydroxymethylpyrimidine kinase (ATP) (HMPK1), EC 2.7.1.49
   4-Amino-5-hydroxymethyl-2-methylpyrimidine + ATP => 4-Amino-2-methyl-5-phosphomethylpyrimidine + ADP + proton  (cytosol)
   Genes: ECP02999179_RS14850

3. phosphomethylpyrimidine kinase (PMPK), EC 2.7.4.7
   4-Amino-2-methyl-5-phosphomethylpyrimidine + ATP => 2-Methyl-4-amino-5-hydroxymethylpyrimidine diphosphate + ADP  (cytosol)
   Genes: 1116055.3.2910_18.peg

4. thiamine-phosphate diphosphorylase (TMPPP), EC 2.5.1.3
   2-Methyl-4-amino-5-hydroxymethylpyrimidine diphosphate + 4-Methyl-5-(2-phosphoethyl)-thiazole + proton => Diphosphate + Thiamin monophosphate  (cytosol)
   Genes: ECP02999179_RS25260

5. Thiamin Phosphatase (THMP), EC 3.1.3.1, 3.1.3.100, 3.1.3.2
   Water + Thiamin monophosphate => hydrogenphosphate + Thiamin  (cytosol)

6. thiamine kinase (TMK), EC 2.7.1.89
   ATP + Thiamin => ADP + proton + Thiamin monophosphate  (cytosol)
   Genes: ECP02999179_RS09620

7. thiamine-phosphate kinase (TMPK), EC 2.7.4.16
   ATP + Thiamin monophosphate => ADP + Thiamine diphosphate  (cytosol)
   Genes: ECP02999179_RS04910

8. Thiamine-phosphate diphosphorylase (TMPPP_1)
   2-Methyl-4-amino-5-hydroxymethylpyrimidine diphosphate + 4-Methyl-5-[2-(phosphonooxy)ethyl]-1,3-thiazole-2-carboxylate + 2 proton <=> Carbon dioxide + Diphosphate + Thiamin monophosphate  (cytosol)
   Genes: 1116055.3.4976_5.peg

9. 4-amino-2-methyl-5-phosphomethylpyrimidine synthetase (AMPMS2)
   5-amino-1-(5-phospho-D-ribosyl)imidazole + Water + Nicotinamide adenine dinucleotide => 4-Amino-2-methyl-5-phosphomethylpyrimidine + 2 Formate + 3 proton + Nicotinamide adenine dinucleotide - reduced  (cytosol)

10. 4-amino-2-methyl-5-phosphomethylpyrimidine synthetase (AMPMS3)
   5-amino-1-(5-phospho-D-ribosyl)imidazole + S-Adenosyl-L-methionine => 4-Amino-2-methyl-5-phosphomethylpyrimidine + carbon monoxide + 5-Deoxyadenosine + Formate + 2 proton + L-methionine  (cytosol)
   Genes: 1116055.3.4977_16.peg

11. hydroxyethylthiazole kinase (HETZK), EC 2.7.1.50
   4-Methyl-5-(2-hydroxyethyl)-thiazole + ATP => 4-Methyl-5-(2-phosphoethyl)-thiazole + ADP + proton  (cytosol)
   Genes: ECP02999179_RS14855

12. tRNA uracil 4-sulfurtransferase (THII)
   Adenylyl-[ThiS protein] + S-sulfanylcysteine-[IscS protein] + Nicotinamide adenine dinucleotide phosphate - reduced <=> AMP + HS-[IscS protein] + Nicotinamide adenine dinucleotide phosphate + Thiocarboxy-[ThiS protein]  (cytosol)
   Genes: 1116055.3.948_21.peg

13. Thiazole synthase (DXYTST)
   1-deoxy-D-xylulose 5-phosphate + Iminoglycine + Thiocarboxy-[ThiS protein] <=> 2-[(2R,5Z)-2-Carboxy-4-methylthiazol-5(2H)-ylidene]ethyl phosphate + 2 Water + proton + [ThiS protein]  (cytosol)
   Genes: 1116055.3.4973.peg

14. thiazole phosphate synthesis (THZPSN)
   ATP + L-cysteine + 1-deoxy-D-xylulose 5-phosphate + L-tyrosine => 4-Hydroxy-benzyl alcohol + 4-Methyl-5-(2-phosphoethyl)-thiazole + L-alanine + AMP + Carbon dioxide + Water + proton + Diphosphate  (cytosol)
   Genes: ECP02999179_RS25250 and unknown genes and ECP02999179_RS25245 and ECP02999179_RS25255